888050.3 (emmamglass/ProbioticsAndWomensHealth): Peptidoglycan biosynthesis
Organism: Schaalia cardiffensis F0333
6 reactions and 9 genes.
The model file names no subsystems; reactions are grouped by the subsystem or pathway that their identifiers have in BiGG, VMH, KEGG or MetaCyc, so a group may be only a fragment of its pathway.
The model names genes by KEGG entries, such as hmo:HM1_1592. These are probably homologs, not this organism's own genes.

1. Udp-N-Acetylmuramoyl-L-Alanyl-D-Glutamyl-L-Lysine:Alanyl-D-Alanine Ligase (Adp-Forming), EC 6.3.2.10
   UDP-N-acetylmuramoyl-L-alanyl-D-glutamyl-L-lysine + ATP + Ala-Ala <=> UDP-N-acetylmuramoyl-L-alanyl-D-glutamyl-L-lysyl-D-alanyl-D-alanine + ADP + Phosphate + H+  (cytosol)
   Genes: hmo:HM1_1592 or slac:SKTS_14590 or soo:FBF35_06560

2. Undecaprenyl-diphosphate phosphohydrolase, EC 3.6.1.27
   Bactoprenyl diphosphate + H2O => Phosphate + 2 H+ + Undecaprenylphosphate  (cytosol)
   Genes: avu:BK816_03940 or bfv:C628_14340 or avc:NCTC10951_01946

3. Udpmurac(Oyl-L-Ala-D-Gamma-Glu-L-Lys-D-Ala-D-Ala):Undecaprenyl-Phosphate Phospho-N-Acetylmuramoyl-Pentapeptide-Transferase, EC 2.7.8.13
   Undecaprenylphosphate + UDPMurAc(oyl-L-Ala-D-gamma-Glu-L-Lys-D-Ala-D-Ala) <=> MurAc(oyl-L-Ala-D-gamma-Glu-L-Lys-D-Ala-D-Ala)-diphospho- undecaprenol + UMP  (cytosol)
   Genes: amy:ADJ76_02085

4. Udp-N-Acetylmuramoyl-L-Alanyl-Gamma-D-Glutamyl-Meso-2,6-Diaminopimeloyl-D-Alanyl-D-Alanine:Undecaprenyl-Phosphate Phospho-N-Acetylmuramoyl-Pentapeptide-Transferase, EC 2.7.8.13
   UDP-N-acetylmuramoyl-L-alanyl-D-glutamyl-6-carboxy-L-lysyl-D-alanyl- D-alanine + Undecaprenylphosphate <=> Undecaprenyl-diphospho-N-acetylmuramoyl-L-alanyl-D-glutamyl-meso-2-6-diaminopimeloyl-D-alanyl-D-alanine + UMP  (cytosol)
   Genes: amy:ADJ76_02085

5. Udp-N-Acetyl-D-Glucosamine:Undecaprenyl-Diphospho-N-Acetylmuramoyl-L-Alanyl-Gamma-D-Glutamyl-Meso-2,6-Diaminopimeloyl-D-Alanyl-D-Alanine 4-Beta-N-Acetylglucosaminlytransferase, EC 2.4.1.227
   Undecaprenyl-diphospho-N-acetylmuramoyl-L-alanyl-D-glutamyl-meso-2-6-diaminopimeloyl-D-alanyl-D-alanine + UDP-N-acetylglucosamine <=> Undecaprenyl-diphospho-N-acetylmuramoyl--N-acetylglucosamine-L-ala-D-glu-meso-2-6-diaminopimeloyl-D-ala-D-ala + UDP  (cytosol)
   Genes: lxy:O159_16300 or soo:FBF35_06540

6. Udp-N-Acetyl-D-Glucosamine:N-Acetyl-Alpha-D-Muramyl(Oyl-L-Ala-Gamma-D-Glu-L-Lys-D-Ala-D-Ala)-Diphosphoundecaprenol 4-Beta-N-Acetylglucosaminlytransferase, EC 2.4.1.227
   UDP-N-acetylglucosamine + MurAc(oyl-L-Ala-D-gamma-Glu-L-Lys-D-Ala-D-Ala)-diphospho- undecaprenol <=> Undecaprenyl-diphospho-N-acetylmuramoyl-(N-acetylglucosamine)-L-alanyl-gamma-D-glutamyl-L-lysyl-D-alanyl-D-alanine + UDP  (cytosol)
   Genes: lxy:O159_16300 or soo:FBF35_06540

Genes: amy:ADJ76_02085, hmo:HM1_1592, slac:SKTS_14590, soo:FBF35_06560, lxy:O159_16300, soo:FBF35_06540, avu:BK816_03940, bfv:C628_14340, avc:NCTC10951_01946